Pathway: Phenylalanine metabolism - Sphingomonas sp. FARSPH
KEGG pathway sphf00360
Organism: Sphingomonas sp. FARSPH (Prokaryotes > Bacteria > Alphaproteobacteria > Sphingomonas)
Projected from a reference pathway through KEGG orthologs, so not all of it need apply to this organism.
Class: Metabolism > Amino acid metabolism

## Trans-cinnamate degradation, trans-cinnamate => acetyl-CoA (module M00545, complete in this genome)
1) trans-Cinnamate => cis-3-(3-Carboxyethenyl)-3,5-cyclohexadiene-1,2-diol. trans-Cinnamate + Oxygen + NADH + H+ <=> cis-3-(3-Carboxyethenyl)-3,5-cyclohexadiene-1,2-diol + NAD+ (R06783, EC 1.14.12.19). Catalysed by 3-phenylpropionate/trans-cinnamate dioxygenase ferredoxin reductase component: DM480_04600, DM480_04945.
2) cis-3-(3-Carboxyethenyl)-3,5-cyclohexadiene-1,2-diol => trans-2,3-Dihydroxycinnamate. Reaction R06785. No gene is listed for this step.
3) From the substrate of step 1: trans-Cinnamate => trans-3-Hydroxycinnamate. Reaction R06781. No gene is listed for this step.
4) trans-3-Hydroxycinnamate => trans-2,3-Dihydroxycinnamate. trans-3-Hydroxycinnamate + Oxygen + NADH + H+ <=> trans-2,3-Dihydroxycinnamate + H2O + NAD+ (R06787, EC 1.14.13.127). Catalysed by 3-(3-hydroxy-phenyl)propionate hydroxylase: DM480_13545.
5) trans-2,3-Dihydroxycinnamate => 2-Hydroxy-6-ketononatrienedioate. trans-2,3-Dihydroxycinnamate + Oxygen <=> 2-Hydroxy-6-ketononatrienedioate (R06788, EC 1.13.11.16). Catalysed by 2,3-dihydroxyphenylpropionate 1,2-dioxygenase: DM480_04915.
6) 2-Hydroxy-6-ketononatrienedioate => 2-Hydroxy-2,4-pentadienoate. 2-Hydroxy-6-ketononatrienedioate + H2O <=> 2-Hydroxy-2,4-pentadienoate + Fumarate (R06789, EC 3.7.1.14). Catalysed by 2-hydroxy-6-oxonona-2,4-dienedioate hydrolase: DM480_04905.
7) 2-Hydroxy-2,4-pentadienoate => 4-Hydroxy-2-oxopentanoate. 2-Hydroxy-2,4-pentadienoate + H2O <=> 4-Hydroxy-2-oxopentanoate (R02601, EC 4.2.1.80). Catalysed by 2-keto-4-pentenoate hydratase: DM480_04900.
8) 4-Hydroxy-2-oxopentanoate => Acetaldehyde. Acetaldehyde + Pyruvate <=> 4-Hydroxy-2-oxopentanoate (R00750, EC 4.1.3.39). Catalysed by 4-hydroxy 2-oxovalerate aldolase: dmpG (DM480_04890).
9) Acetaldehyde <=> Acetyl-CoA. Acetaldehyde + CoA + NAD+ <=> Acetyl-CoA + NADH + H+ (R00228, EC 1.2.1.10). Catalysed by acetaldehyde dehydrogenase: DM480_04895.

## Further reactions
- 2-(1,2-Epoxy-1,2-dihydrophenyl)acetyl-CoA <=> 2-Oxepin-2(3H)-ylideneacetyl-CoA (R09837, EC 5.3.3.18). Catalysed by 2-(1,2-epoxy-1,2-dihydrophenyl)acetyl-CoA isomerase: DM480_02225.
- 3-Oxo-5,6-dehydrosuberyl-CoA => 5-Carboxy-2-pentenoyl-CoA. 3-Oxo-5,6-dehydrosuberyl-CoA + CoA <=> 5-Carboxy-2-pentenoyl-CoA + Acetyl-CoA (R09839, EC 2.3.1.223). Catalysed by 2-(1,2-epoxy-1,2-dihydrophenyl)acetyl-CoA isomerase: DM480_02225.
- 5-Carboxy-2-pentenoyl-CoA => (3S)-3-Hydroxyadipyl-CoA. 5-Carboxy-2-pentenoyl-CoA + H2O <=> (3S)-3-Hydroxyadipyl-CoA (R06942, EC 4.2.1.17). Catalysed by enoyl-CoA hydratase: DM480_09845.
- (3S)-3-Hydroxyadipyl-CoA => 3-Oxoadipyl-CoA. (3S)-3-Hydroxyadipyl-CoA + NAD+ <=> 3-Oxoadipyl-CoA + NADH + H+ (R06941, EC 1.1.1.157). Catalysed by 3-hydroxybutyryl-CoA dehydrogenase: DM480_06005.
- 3-(2,3-Dihydroxyphenyl)propanoate => 2-Hydroxy-6-oxonona-2,4-diene-1,9-dioate. 3-(2,3-Dihydroxyphenyl)propanoate + Oxygen <=> 2-Hydroxy-6-oxonona-2,4-diene-1,9-dioate (R04376, EC 1.13.11.16). Catalysed by 2,3-dihydroxyphenylpropionate 1,2-dioxygenase: DM480_04915.
- 2-Hydroxy-6-oxonona-2,4-diene-1,9-dioate => Succinate + 2-Hydroxy-2,4-pentadienoate. 2-Hydroxy-2,4-pentadienoate + Succinate <=> 2-Hydroxy-6-oxonona-2,4-diene-1,9-dioate + H2O (R02603, EC 3.7.1.14). Catalysed by 2-hydroxy-6-oxonona-2,4-dienedioate hydrolase: DM480_04905.
- 3-(3-Hydroxyphenyl)propanoic acid => 3-(2,3-Dihydroxyphenyl)propanoate. 3-(3-Hydroxyphenyl)propanoic acid + Oxygen + NADH + H+ <=> 3-(2,3-Dihydroxyphenyl)propanoate + H2O + NAD+ (R06786, EC 1.14.13.127). Catalysed by 3-(3-hydroxy-phenyl)propionate hydroxylase: DM480_13545.
- Phenylpropanoate => cis-3-(Carboxy-ethyl)-3,5-cyclo-hexadiene-1,2-diol. Phenylpropanoate + Oxygen + NADH + H+ <=> cis-3-(Carboxy-ethyl)-3,5-cyclo-hexadiene-1,2-diol + NAD+ (R06782, EC 1.14.12.19). Catalysed by 3-phenylpropionate/trans-cinnamate dioxygenase ferredoxin reductase component: DM480_04600, DM480_04945.
- Phenylpyruvate <=> L-Phenylalanine. L-Phenylalanine + 2-Oxoglutarate <=> Phenylpyruvate + L-Glutamate (R00694, EC 2.6.1.1, 2.6.1.9). Catalysed by aspartate aminotransferase: DM480_07385; histidinol-phosphate aminotransferase: DM480_06315.
- Phenylpyruvate => 2-Hydroxyphenylacetate. Phenylpyruvate + Oxygen <=> 2-Hydroxyphenylacetate + CO2 (R01372, EC 1.13.11.27). Catalysed by 4-hydroxyphenylpyruvate dioxygenase: hppD (DM480_05360).
- 2-Phenylacetamide => Phenylacetic acid. 2-Phenylacetamide + H2O <=> Phenylacetic acid + Ammonia (R02540, EC 3.5.1.4). Catalysed by amidase: DM480_10495.
- L-Phenylalanine => 2-Phenylacetamide. L-Phenylalanine + Oxygen <=> 2-Phenylacetamide + CO2 (R00698, EC 1.11.1.21). Catalysed by catalase-peroxidase: katG (DM480_10785), katG (DM480_12850), katG (DM480_16775).
- Phenethylamine <=> Phenylacetaldehyde. Phenethylamine + Oxygen + H2O <=> Phenylacetaldehyde + Ammonia + Hydrogen peroxide (R02613, EC 1.4.3.4). Catalysed by monoamine oxidase: DM480_00785, DM480_04820.
- L-Phenylalanine => L-Tyrosine. Tetrahydrobiopterin + L-Phenylalanine + Oxygen <=> Dihydrobiopterin + L-Tyrosine + H2O (R01795, EC 1.14.16.1). Catalysed by phenylalanine-4-hydroxylase: DM480_02125.

## Modules complete in this genome
- Trans-cinnamate degradation, trans-cinnamate => acetyl-CoA (M00545)
